Eicosanoid metabolism in Homo sapiens (part 1 of 2)
Subsystem of Recon2.v04 (opencobra/cobratoolbox), a genome-scale metabolic model of Homo sapiens. It holds 257 reactions and 93 genes.

reaction | equation | compartment | EC | gene rule | PMID
CBR1: Carbonyl reductase [NADPH] 1 | H+ + NADPH + 15-dehydro-prostaglandin E1(1-) => NADP+ + prostaglandin E1(1-) | cytosol | 1.1.1.197 | CBR1 | 8740524, 9740676
RE3568C: RE3568 | prostaglandin E1(1-) <=> H2O + prostaglandin A1(1-) | cytosol | - | - | 234423
RE3556C: RE3556 | prostaglandin A1(1-) <=> prostaglandin C1(1-) | cytosol | 5.3.3.9 | - | 234423
RE3565C: RE3565 | prostaglandin C1(1-) <=> prostaglandin-b1 | cytosol | 5.3.3.9 | - | 234423
RE3557C: RE3557 | Reduced glutathione + prostaglandin A1(1-) <=> S-(PGA1)-glutathione | cytosol | 2.5.1.18 | - | 9755286
RE3587C: RE3587 | prostaglandin H1 <=> prostaglandin E1(1-) | cytosol | 5.3.99.3 | - | 9115911, 9732298
LTC4CP: Leukotriene C4 carboxypeptidase | H2O + leukotriene C4(2-) <=> Glycine + leukotriene F4 | cytosol | 2.3.2.2 | - | 12729612
LTD4DP: Leukotriene D4 dipeptidase | H2O + Leukotriene D4 <=> Glycine + leukotriene E4(1-) | cytosol | 2.3.2.2 | - | 11160764, 3001504
GGT6: Gamma-glutamyltransferase | L-glutamate(1-) + leukotriene E4(1-) <=> H2O + leukotriene F4 | cytosol | 2.3.2.2 | - | 12729612
RE2360C: RE2360 | Acetyl-CoA + leukotriene E4(1-) <=> H+ + CoA + N-acetyl-leukotriene E4 | cytosol | - | - | 10833489, 9526099, 9755286, 9870464
LTC4Sr: Leukotriene C4 synthase | Reduced glutathione + leukotriene A4(1-) => leukotriene C4(2-) | endoplasmic reticulum | 4.4.1.20 | (LTC4S) or (MGST3) or (LTC4S) or (MGST2) | 11160764
GGT5r: Gamma-glutamyltransferase 5 | H2O + leukotriene C4(2-) <=> L-glutamate(1-) + Leukotriene D4 | endoplasmic reticulum | 2.3.2.2 | GGT5 | 18357468, 18357469, 6120203
P4504B1r: cytochrome P450 4B1 | O2 + arachidonate + H+ + NADPH => H2O + NADP+ + 12 hydroxy arachidonic acid | endoplasmic reticulum | 1.14.14.1 | CYP2F1 | 11996015, 15579107, 2574990
P4504F121r: cytochrome p450 4F12/4F2 | O2 + arachidonate + H+ + NADPH => H2O + NADP+ + w-hydroxyl arachidonic acid | endoplasmic reticulum | - | CYP4F12 | 15579107
P4504F122r: cytochrome p450 4F12/4F2 | O2 + H+ + NADPH + leukotriene B4(1-) => H2O + NADP+ + w-hydroxyl leukotriene B4 | endoplasmic reticulum | - | (CYP4F3) or (CYP4F2) or (CYP4F12) | 15145985, 15579107, 8026587, 8486631
P450LTB4r: cytochrome p450 leukotriene B4 | 1.5 O2 + NADPH + w-hydroxyl leukotriene B4 => 2 H2O + NADP+ + w-carboxy leukotriene B4 | endoplasmic reticulum | - | - | 11160764, 2172735, 3001504
P4504F81r: cytochrome p450 4F8 | O2 + arachidonate + H+ + NADPH => H2O + NADP+ + 18 hydroxy arachidonic acid | endoplasmic reticulum | - | CYP4F8 | 10405341, 15579107
PGSr: Prostaglandin G/H synthase | 2 O2 + arachidonate + H+ + NADPH => H2O + NADP+ + prostaglandin H2(1-) | endoplasmic reticulum | 1.14.99.1 | (PTGS2) or (PTGS1) | 14511332, 1907252
PGDIr: Prostaglandin-H2 D-isomerase [Precursor] | prostaglandin H2(1-) <=> prostaglandin D2(1-) | endoplasmic reticulum | 5.3.99.2 | (PTGDS) or (HPGDS) | 9065498, 9353279
RE2079R: RE2079 | prostaglandin D2(1-) <=> H2O + Prostaglandin J2 | endoplasmic reticulum | - | - | 10200320, 11786541, 8521498, 9755286
RE3421R: RE3421 | Prostaglandin J2 <=> delta12-Prostaglandin J2 | endoplasmic reticulum | - | - | 11786541, 8521498
RE3524R: RE3524 | prostaglandin D2(1-) <=> H2O + delta12-Prostaglandin J2 | endoplasmic reticulum | - | - | 9755286
RE3534R: RE3534 | Reduced glutathione + delta12-Prostaglandin J2 <=> S-(9-deoxy-delta9,12-PGD2)-glutathione | endoplasmic reticulum | 2.5.1.18 | (MGST3) or (MGST2) or (MGST1) | 9755286
RE3533R: RE3533 | Reduced glutathione + Prostaglandin J2 <=> S-(PGJ2)-glutathione | endoplasmic reticulum | 2.5.1.18 | (MGST3) or (MGST2) or (MGST1) | 9755286
RE3535R: RE3535 | 2 H+ + prostaglandin D2(1-) <=> H2O + 9-deoxy-delta12-PGD2 | endoplasmic reticulum | - | - | 9755286
RE3532R: RE3532 | Reduced glutathione + 9-deoxy-delta12-PGD2 <=> S-(9-deoxy-delta12-PGD2)-glutathione | endoplasmic reticulum | 2.5.1.18 | (MGST3) or (MGST2) or (MGST1) | 9755286
PGESr: Prostaglandin E synthase | prostaglandin H2(1-) <=> prostaglandin E2(1-) | endoplasmic reticulum | 5.3.99.3 | (PTGES2) or (PTGES2) or (PTGES) or (PTGES2) or (PTGES) or (PTGES2) | 11847219
PGISr: Prostaglandin I2 synthase | prostaglandin H2(1-) <=> prostaglandin I2(1-) | endoplasmic reticulum | 5.3.99.4 | PTGIS | 2120373, 2491846
RE2958C: RE2958 | H2O + prostaglandin I2(1-) <=> 6-oxo-prostaglandin F1alpha | endoplasmic reticulum | - | - | 10534257
TXASr: Thromboxane-A synthase | prostaglandin H2(1-) => thromboxane A2(1-) | endoplasmic reticulum | 5.3.99.5 | TBXAS1 | 10903770, 2491846, 7811713
RE3477C: RE3477 | H2O [endoplasmic reticulum] + thromboxane A2(1-) [endoplasmic reticulum] <=> Hydrogen [cytosol] + 11-dehydrothromboxane B2 [cytosol] | several | - | - | 3461463, 3755252
RE1978C: RE1978 | H2O + Anandamide <=> arachidonate + Ethanolamine | cytosol | - | - | 11585048, 12023533, 12060782
ALOX12: Arachidonate 12-lipoxygenase | O2 + arachidonate => 12-Hydroperoxyeicosa-5,8,10,14-tetraenoate | cytosol | 1.13.11.31 | ALOX12 | 2217179, 2377602
ALOX12R: Arachidonate 12-lipoxygenase R | O2 + arachidonate => 12R-Hydroperoxyeicosatetraenoate | cytosol | 1.13.11.31 | ALOX12B | 9618483
ALOX15: Arachidonate 15-lipoxygenase | O2 + arachidonate => 15(S)-HPETE(1-) | cytosol | 1.13.11.33 | (ALOX15B) or (ALOX15) | 11839751
ALOX5: Arachidonate 5-lipoxygenase | O2 + arachidonate => 5(S)-HPETE(1-) | cytosol | 1.13.11.34 | ALOX5 | 2829172
ALOX52: Arachidonate 5-lipoxygenase | 5(S)-HPETE(1-) => H2O + leukotriene A4(1-) | cytosol | 1.13.11.34 | ALOX5 | 11160764, 2829172
LTA4H: Leukotriene A-4 hydrolase | H2O + leukotriene A4(1-) => leukotriene B4(1-) | cytosol | 3.3.2.6 | LTA4H | 7918238
RE3010C: RE3010 | NAD+ + leukotriene B4(1-) <=> H+ + NADH + 12-oxo-leukotriene B4 | cytosol | 1.1.1.184 | (CBR3) or (CBR1) | 11368003, 9799565, 9862787
RE1818C: RE1818 | Reduced glutathione + 12-oxo-leukotriene B4 <=> 12-oxo-c-LTB3 | cytosol | 2.5.1.18 | - | 8244977
RE1819C: RE1819 | H+ + NADPH + 12-oxo-c-LTB3 <=> NADP+ + 10,11-dihydro-12R-hydroxy-leukotriene C4 | cytosol | 1.1.1.184 | (CBR3) or (CBR1) | 8244977
RE3018C: RE3018 | O2 + H+ + NADPH + 12-oxo-leukotriene B4 => H2O + NADP+ + 12-oxo-20-hydroxy-leukotriene B4 | cytosol | 1.14.13.30 | - | 11368003, 9799565, 9862787
RE3019C: RE3019 | O2 + H+ + NADPH + 12-oxo-20-hydroxy-leukotriene B4 => H2O + NADP+ + 12-oxo-20-dihydroxy-leukotriene B4 | cytosol | 1.14.13.30 | - | 11368003, 9799565, 9862787
RE3020C: RE3020 | O2 + H+ + NADPH + 12-oxo-20-dihydroxy-leukotriene B4 => H2O + NADP+ + 12-oxo-20-trihydroxy-leukotriene B4 | cytosol | 1.14.13.30 | - | 11368003, 9799565, 9862787
RE3022C: RE3022 | 12-oxo-20-trihydroxy-leukotriene B4 <=> H2O + H+ + 12-oxo-20-carboxy-leukotriene B4 | cytosol | - | - | 11368003, 9799565, 9862787
RE3596C: RE3596 | H+ + NADPH + 12-oxo-20-carboxy-leukotriene B4 <=> NADP+ + 12-oxo-10,11-dihydro-20-COOH-LTB4 | cytosol | 1.1.1.184 | (CBR3) or (CBR1) | 8244977, 9862787
RE3021C: RE3021 | 12-oxo-20-dihydroxy-leukotriene B4 <=> H2O + 12,20-dioxo-leukotriene B4 | cytosol | - | - | 11368003, 9799565, 9862787
RE3430C: RE3430 | H+ + NADH + 12-oxo-leukotriene B4 <=> NAD+ + 10,11-dihydro-12-oxo-LTB4 | cytosol | - | CBR1 | 8244977, 9862787
RE3432C: RE3432 | H+ + NADPH + 10,11-dihydro-12-oxo-LTB4 <=> NADP+ + 10,11-dihydro-leukotriene B4 | cytosol | 1.1.1.184 | (CBR3) or (CBR1) | 8244977, 9862787
RE3431C: RE3431 | 10,11-dihydro-leukotriene B4 <=> 10,11-dihydro-12-epi-leukotriene B4 | cytosol | - | - | 8244977, 9862787
RE3434C: RE3434 | O2 + H+ + NADPH + 10,11-dihydro-12-epi-leukotriene B4 => H2O + NADP+ + 20-OH-10,11-dihydro-leukotriene B4 | cytosol | 1.14.13.30 | - | 8244977, 9862787
RE3436C: RE3436 | O2 + H+ + NADPH + 20-OH-10,11-dihydro-leukotriene B4 => H2O + NADP+ + 10,11-dihydro-20-dihydroxy-LTB4 | cytosol | 1.14.13.30 | - | 8244977, 9862787
RE3435C: RE3435 | O2 + H+ + NADPH + 10,11-dihydro-20-dihydroxy-LTB4 => H2O + NADP+ + 10,11-dihydro-20-trihydroxy-leukotriene B4 | cytosol | 1.14.13.30 | - | 8244977, 9862787
RE3437C: RE3437 | 10,11-dihydro-20-trihydroxy-leukotriene B4 <=> H2O + H+ + 20-COOH-10,11-dihydro-LTB4 | cytosol | - | - | 8244977, 9862787
RE3597C: RE3597 | H+ + NADPH + 20-carboxy-leukotriene-B4 <=> NADP+ + 20-COOH-10,11-dihydro-LTB4 | cytosol | 1.1.1.184 | (CBR3) or (CBR1) | 8847485, 9862787
RE3446C: RE3446 | ATP + CoA + 10,11-dihydro-leukotriene B4 <=> AMP + Diphosphate + 10,11-dihydro-LTB4-CoA | cytosol | 6.2.1.3 | ACSL6 | 9784915
PGS: Prostaglandin G/H synthase | 2 O2 + H+ + NADPH + arachidonate => H2O + NADP+ + prostaglandin H2(1-) | cytosol | 1.14.99.1 | (PTGS2) or (PTGS1) | 14511332, 1907252
PGDI: Prostaglandin-H2 D-isomerase [Precursor] | prostaglandin H2(1-) <=> prostaglandin D2(1-) | cytosol | 5.3.99.2 | (PTGDS) or (HPGDS) | 9065498, 9353279
RE3422C: RE3422 | prostaglandin D2(1-) <=> H2O + 15-deoxy-PGD2 | cytosol | - | - | 11786541, 8521498
RE1077C: RE1077 | prostaglandin H2(1-) <=> H+ + malonic dialdehyde + 12S-HHT | cytosol | 5.3.99.5 | - | 11097184, 6440597, 6812567
RE2799C: RE2799 | NADP+ + prostaglandin F2alpha(1-) <=> H+ + NADPH + prostaglandin H2(1-) | cytosol | 1.1.1.188 | - | 12543809, 7948008
RE3449C: RE3449 | 5 H+ + 3 arachidonate + 5 superoxide <=> 4 H2O + 3 9-peroxy-5Z,7E,11Z,14Z-eicosatetraenoate | cytosol | - | - | 2123555
RE3451C: RE3451 | O2 + L-ascorbate + 9-peroxy-5Z,7E,11Z,14Z-eicosatetraenoate => monodehydroascorbate(1-) + 9,11-cycloperoxy-5-hydroperoxy-6E,14Z-eicosadienoate | cytosol | - | - | 2123555
RE3450C: RE3450 | 2 L-ascorbate + 9,11-cycloperoxy-5-hydroperoxy-6E,14Z-eicosadienoate => H2O + 2 dehydroascorbide(1-) + 5,9,11-trihydroxyprosta-6E,14Z-dien-1-oate | cytosol | - | - | 2123555 Closed in the default model.
RE3452C: RE3452 | 5 H+ + 3 arachidonate + 5 superoxide <=> 4 H2O + 3 12-peroxy-5Z,8Z,10E,14Z-eicosatetraenoate | cytosol | - | - | 2123555
RE3454C: RE3454 | O2 + L-ascorbate + 12-peroxy-5Z,8Z,10E,14Z-eicosatetraenoate => monodehydroascorbate(1-) + 11,15-cyclo-12,14-cycloperoxy-8-hydroperoxy-5Z,9E-eicosadienoic | cytosol | - | - | 2123555
RE3453C: RE3453 | 4 H+ + 11,15-cyclo-12,14-cycloperoxy-8-hydroperoxy-5Z,9E-eicosadienoic <=> H2O + 11,15-cyclo-8,12,14-trihydroxy-(5Z,9E)-eicosadienoic acid | cytosol | - | - | 2123555
RE3455C: RE3455 | 5 O2 + 4 arachidonate => 2 H2O + 4 8-peroxy-5Z,9E,11Z,14Z-eicosatetraenoate | cytosol | - | - | 2123555
RE3457C: RE3457 | O2 + L-ascorbate + 8-peroxy-5Z,9E,11Z,14Z-eicosatetraenoate => monodehydroascorbate(1-) + 5,9-cyclo-6,8-cycloperoxy-12-hydroperoxy-(10E,14Z)-eicosadienoic acid | cytosol | - | - | 2123555
RE3456C: RE3456 | 2 L-ascorbate + 5,9-cyclo-6,8-cycloperoxy-12-hydroperoxy-(10E,14Z)-eicosadienoic acid => H2O + 2 dehydroascorbide(1-) + 5,9-cyclo-6,8,12-trihydroxy-(10E,14Z)-eicosadienoic acid | cytosol | - | - | 2123555 Closed in the default model.
RE3458C: RE3458 | 5 H+ + 3 arachidonate + 5 superoxide <=> 4 H2O + 3 11-peroxy-5Z,8Z,12E,14Z-eicosatetraenoate | cytosol | - | - | 2123555
RE3460C: RE3460 | O2 + L-ascorbate + 11-peroxy-5Z,8Z,12E,14Z-eicosatetraenoate => monodehydroascorbate(1-) + 9,11-cycloperoxy-15-hydroperoxy-5Z,13E-eicosadienoate | cytosol | - | - | 2123555
RE3459C: RE3459 | 4 H+ + 9,11-cycloperoxy-15-hydroperoxy-5Z,13E-eicosadienoate <=> H2O + 9,11,15-trihydroxyprosta-5Z,13E-dien-1-oate | cytosol | - | - | 2123555
RE2051C: RE2051 | H2O + 1-lyso-2-arachidonoyl-phosphatidate <=> phosphate + 2-Arachidonoylglycerol | cytosol | 3.1.3.4 | (PLPP1) or (PLPP3) | 11641243
RE2050C: RE2050 | O2 + 2-Arachidonoylglycerol => 12-hydroperoxyeicosatetraenoate glyceryl ester | cytosol | 1.14.99.1 | - | 12244105
RE2051G: RE2051 | H2O + 1-lyso-2-arachidonoyl-phosphatidate <=> phosphate + 2-Arachidonoylglycerol | Golgi apparatus | 3.1.3.4 | PLPP3 | 11641243
RE2051R: RE2051 | H2O + 1-lyso-2-arachidonoyl-phosphatidate <=> phosphate + 2-Arachidonoylglycerol | endoplasmic reticulum | 3.1.3.4 | PLPP3 | 11641243
RE2050R: RE2050 | O2 + 2-Arachidonoylglycerol => 12-hydroperoxyeicosatetraenoate glyceryl ester | endoplasmic reticulum | 1.14.99.1 | (PTGS1) or (PTGS2) | 12244105
RE2067C: RE2067 | H2O + Prostaglandin PGE2 1-glyceryl ester <=> H+ + prostaglandin E2(1-) + Glycerol | cytosol | - | - | 11447235
RE2068C: RE2068 | H2O + Prostaglandin PGE2 3-glyceryl ester <=> H+ + prostaglandin E2(1-) + Glycerol | cytosol | - | - | 11447235
CBR2: Carbonyl reductase [NADPH] 1 | H+ + NADPH + prostaglandin E2(1-) => NADP+ + prostaglandin F2alpha(1-) | cytosol | 1.1.1.197 | CBR1 | 8740524, 9740676
RE2069C: RE2069 | prostaglandin E2(1-) <=> H2O + prostaglandin-b2 | cytosol | - | - | 11447235
RE3567C: RE3567 | prostaglandin-c2 <=> prostaglandin-b2 | cytosol | 5.3.3.9 | - | 234423
RE2070C: RE2070 | Prostaglandin PGE2 glyceryl ester <=> H2O + Prostaglandin PGB2 glyceryl ester | cytosol | - | - | 11447235
RE2078M: RE2078 | prostaglandin E2(1-) <=> H2O + Prostaglandin A2 | mitochondrion | - | - | 10200320, 234423
RE3554M: RE3554 | Reduced glutathione + Prostaglandin A2 <=> S-(PGA2)-glutathione | mitochondrion | 2.5.1.18 | (GSTZ1) or (MGST1) or (GSTK1) | 9755286
RE2080C: RE2080 | Prostaglandin J2 <=> H2O + 15-deoxy-prostaglandin J2 | cytosol | - | - | 10200320, 11786541, 8521498
RE3423C: RE3423 | delta12-Prostaglandin J2 <=> H2O + 15-deoxy-prostaglandin J2 | cytosol | - | - | 11786541, 8521498
RE2360N: RE2360 | Acetyl-CoA + leukotriene E4(1-) <=> CoA + H+ + N-acetyl-leukotriene E4 | nucleus | - | NAA10 | 10833489, 9526099, 9755286, 9870464
RE3010M: RE3010 | NAD+ + leukotriene B4(1-) <=> H+ + NADH + 12-oxo-leukotriene B4 | mitochondrion | 1.1.1.184 | DHRS4 | 11368003, 9799565, 9862787
RE1818M: RE1818 | Reduced glutathione + 12-oxo-leukotriene B4 <=> 12-oxo-c-LTB3 | mitochondrion | 2.5.1.18 | (GSTZ1) or (MGST1) or (GSTK1) | 8244977
RE1819M: RE1819 | H+ + NADPH + 12-oxo-c-LTB3 <=> NADP+ + 10,11-dihydro-12R-hydroxy-leukotriene C4 | mitochondrion | 1.1.1.184 | DHRS4 | 8244977
RE3430M: RE3430 | H+ + NADH + 12-oxo-leukotriene B4 <=> NAD+ + 10,11-dihydro-12-oxo-LTB4 | mitochondrion | - | - | 8244977, 9862787
RE3432M: RE3432 | H+ + NADPH + 10,11-dihydro-12-oxo-LTB4 <=> NADP+ + 10,11-dihydro-12-epi-leukotriene B4 | mitochondrion | 1.1.1.184 | DHRS4 | 8244977, 9862787
RE3446M: RE3446 | CoA + ATP + 10,11-dihydro-12-epi-leukotriene B4 <=> AMP + Diphosphate + 10,11-dihydro-LTB4-CoA | mitochondrion | 6.2.1.3 | (ACSL4) or (ACSL3) or (ACSL1) or (ACSL5) or (ACSL6) | 9784915
RE3445M: RE3445 | O2 + 10,11-dihydro-LTB4-CoA => Hydrogen peroxide + 5(S),12(R)-dihydroxy-eicosa-2,8-trans-6,14-cis-tetraenoyl-CoA | mitochondrion | 1.3.3.6 | ACOX1 | 11368003, 9862787
RE3447M: RE3447 | H2O + 5(S),12(R)-dihydroxy-eicosa-2,8-trans-6,14-cis-tetraenoyl-CoA <=> 3(S),5(S),12(R)-trihydroxy-eicosa-8-trans-6,14-cis-trienoyl-CoA | mitochondrion | 4.2.1.17 | (ECHS1) or (HADHA) or (EHHADH) or (HADHB) | 11368003, 9862787
RE3448M: RE3448 | NAD+ + 3(S),5(S),12(R)-trihydroxy-eicosa-8-trans-6,14-cis-trienoyl-CoA <=> H+ + NADH + 3-oxo-5(S),12(R)-dihydroxy-eicosa-8-trans-6,14-cis-trienoyl-CoA | mitochondrion | 1.1.1.35 | (HSD17B4) or (EHHADH) or (HADH) or (HSD17B10) | 11368003, 9862787
RE3443M: RE3443 | CoA + 3-oxo-5(S),12(R)-dihydroxy-eicosa-8-trans-6,14-cis-trienoyl-CoA <=> Acetyl-CoA + 3(S),10(R)-OH-octadeca-6-trans-4,12-cis-trienoyl-CoA | mitochondrion | 2.3.1.16 | (ACAA2) or (HADHB) or (HADHA) | 11368003, 9862787
RE3444M: RE3444 | H2O + 3(S),10(R)-OH-octadeca-6-trans-4,12-cis-trienoyl-CoA <=> H+ + CoA + 3(S),10(R)-OH-octadeca-6-trans-4,12-cis-trienoate | mitochondrion | 3.1.2.2 | (ACOT2) or (ACOT7) | 11673457
RE3336M: RE3336 | CoA + 3,5-dioxo-12(R)-hydroxy-eicosa-8E,10E,14Z-trienoyl-CoA <=> Acetyl-CoA + 3-oxo-10(R)-hydroxy-octadeca-6E,8E,12Z-trienoyl-CoA | mitochondrion | 2.3.1.16 | (ACAA2) or (HADHB) or (HADHA) | 7649996
RE3339M: RE3339 | H2O + 3-oxo-10(R)-hydroxy-octadeca-6E,8E,12Z-trienoyl-CoA <=> H+ + CoA + 3-oxo-10(R)-hydroxy-octadeca-6E,8E,12Z-trienoate | mitochondrion | 3.1.2.2 | (ACOT2) or (ACOT7) | 11673457
RE3342M: RE3342 | CoA + 3,5-dioxo-12(S)-hydroxy-eicosa-8E,10E,14Z-trienoyl-CoA <=> Acetyl-CoA + 3-oxo-10(S)-hydroxy-octadeca-6E,8E,12Z-trienoyl-CoA | mitochondrion | 2.3.1.16 | (ACAA2) or (HADHB) or (HADHA) | 7649996
RE3343M: RE3343 | H2O + 3-oxo-10(S)-hydroxy-octadeca-6E,8E,12Z-trienoyl-CoA <=> H+ + CoA + 3-oxo-10(S)-hydroxy-octadeca-6E,8E,12Z-trienoate | mitochondrion | 3.1.2.2 | (ACOT2) or (ACOT7) | 11673457
RE3559M: RE3559 | CoA + 18,20-dioxo-20-CoA-leukotriene B4 <=> Acetyl-CoA + 18-CoA-18-oxo-dinorleukotriene B4 | mitochondrion | 2.3.1.16 | (ACAA2) or (HADHB) or (HADHA) | 12054595
RE3560M: RE3560 | H2O + 18-CoA-18-oxo-dinorleukotriene B4 <=> H+ + CoA + omega-carboxy-trinor-leukotriene B4 | mitochondrion | 3.1.2.2 | (ACOT2) or (ACOT7) | 11673457
RE3010R: RE3010 | NAD+ + leukotriene B4(1-) <=> H+ + NADH + 12-oxo-leukotriene B4 | endoplasmic reticulum | 1.1.1.184 | - | 11368003, 9799565, 9862787
RE1818R: RE1818 | Reduced glutathione + 12-oxo-leukotriene B4 <=> 12-oxo-c-LTB3 | endoplasmic reticulum | 2.5.1.18 | (MGST3) or (MGST2) or (MGST1) | 8244977
RE3018R: RE3018 | O2 + H+ + NADPH + 12-oxo-leukotriene B4 => H2O + NADP+ + 12-oxo-20-hydroxy-leukotriene B4 | endoplasmic reticulum | 1.14.13.30 | (CYP4F2) or (CYP4F3) or (CYP4F22) | 11368003, 9799565, 9862787
RE3019R: RE3019 | O2 + H+ + NADPH + 12-oxo-20-hydroxy-leukotriene B4 => H2O + NADP+ + 12-oxo-20-dihydroxy-leukotriene B4 | endoplasmic reticulum | 1.14.13.30 | (CYP4F2) or (CYP4F3) or (CYP4F22) | 11368003, 9799565, 9862787
RE3020R: RE3020 | O2 + H+ + NADPH + 12-oxo-20-dihydroxy-leukotriene B4 => H2O + NADP+ + 12-oxo-20-trihydroxy-leukotriene B4 | endoplasmic reticulum | 1.14.13.30 | (CYP4F2) or (CYP4F3) or (CYP4F22) | 11368003, 9799565, 9862787
RE3010X: RE3010 | NAD+ + leukotriene B4(1-) <=> H+ + NADH + 12-oxo-leukotriene B4 | peroxisome | 1.1.1.184 | DHRS4 | 11368003, 9799565, 9862787
RE1818X: RE1818 | Reduced glutathione + 12-oxo-leukotriene B4 <=> 12-oxo-c-LTB3 | peroxisome | 2.5.1.18 | GSTK1 | 8244977
RE1819X: RE1819 | H+ + NADPH + 12-oxo-c-LTB3 <=> NADP+ + 10,11-dihydro-12R-hydroxy-leukotriene C4 | peroxisome | 1.1.1.184 | DHRS4 | 8244977
RE3430X: RE3430 | H+ + NADH + 12-oxo-leukotriene B4 <=> NAD+ + 10,11-dihydro-12-oxo-LTB4 | peroxisome | - | - | 8244977, 9862787
RE3432X: RE3432 | H+ + NADPH + 10,11-dihydro-12-oxo-LTB4 <=> NADP+ + 10,11-dihydro-12-epi-leukotriene B4 | peroxisome | 1.1.1.184 | DHRS4 | 8244977, 9862787
RE3446X: RE3446 | CoA + ATP + 10,11-dihydro-12-epi-leukotriene B4 <=> AMP + Diphosphate + 10,11-dihydro-LTB4-CoA | peroxisome | 6.2.1.3 | (SLC27A2) or (ACSL4) or (ACSL3) or (ACSL1) or (ACSL5) or (ACSL6) | 9784915
RE3445X: RE3445 | O2 + 10,11-dihydro-LTB4-CoA => Hydrogen peroxide + 5(S),12(R)-dihydroxy-eicosa-2,8-trans-6,14-cis-tetraenoyl-CoA | peroxisome | 1.3.3.6 | (ACOX3) or (ACAA1) or (ACOX2) or (ACOX1) | 11368003, 9862787
RE3447X: RE3447 | H2O + 5(S),12(R)-dihydroxy-eicosa-2,8-trans-6,14-cis-tetraenoyl-CoA <=> 3(S),5(S),12(R)-trihydroxy-eicosa-8-trans-6,14-cis-trienoyl-CoA | peroxisome | 4.2.1.17 | EHHADH | 11368003, 9862787
RE3448X: RE3448 | NAD+ + 3(S),5(S),12(R)-trihydroxy-eicosa-8-trans-6,14-cis-trienoyl-CoA <=> H+ + NADH + 3-oxo-5(S),12(R)-dihydroxy-eicosa-8-trans-6,14-cis-trienoyl-CoA | peroxisome | 1.1.1.35 | (HSD17B4) or (EHHADH) | 11368003, 9862787
RE3443X: RE3443 | CoA + 3-oxo-5(S),12(R)-dihydroxy-eicosa-8-trans-6,14-cis-trienoyl-CoA <=> Acetyl-CoA + 3(S),10(R)-OH-octadeca-6-trans-4,12-cis-trienoyl-CoA | peroxisome | 2.3.1.16 | ACAA1 | 11368003, 9862787
RE3444X: RE3444 | H2O + 3(S),10(R)-OH-octadeca-6-trans-4,12-cis-trienoyl-CoA <=> H+ + CoA + 3(S),10(R)-OH-octadeca-6-trans-4,12-cis-trienoate | peroxisome | 3.1.2.2 | (ACOT8) or (ACOT4) or (BAAT) | 11673457
RE3336X: RE3336 | CoA + 3,5-dioxo-12(R)-hydroxy-eicosa-8E,10E,14Z-trienoyl-CoA <=> Acetyl-CoA + 3-oxo-10(R)-hydroxy-octadeca-6E,8E,12Z-trienoyl-CoA | peroxisome | 2.3.1.16 | ACAA1 | 7649996
RE3339X: RE3339 | H2O + 3-oxo-10(R)-hydroxy-octadeca-6E,8E,12Z-trienoyl-CoA <=> H+ + CoA + 3-oxo-10(R)-hydroxy-octadeca-6E,8E,12Z-trienoate | peroxisome | 3.1.2.2 | (ACOT8) or (ACOT4) or (BAAT) | 11673457
RE3342X: RE3342 | CoA + 3,5-dioxo-12(S)-hydroxy-eicosa-8E,10E,14Z-trienoyl-CoA <=> Acetyl-CoA + 3-oxo-10(S)-hydroxy-octadeca-6E,8E,12Z-trienoyl-CoA | peroxisome | 2.3.1.16 | ACAA1 | 7649996
RE3343X: RE3343 | H2O + 3-oxo-10(S)-hydroxy-octadeca-6E,8E,12Z-trienoyl-CoA <=> H+ + CoA + 3-oxo-10(S)-hydroxy-octadeca-6E,8E,12Z-trienoate | peroxisome | 3.1.2.2 | (ACOT8) or (ACOT4) or (BAAT) | 11673457
RE3559X: RE3559 | CoA + 18,20-dioxo-20-CoA-leukotriene B4 <=> Acetyl-CoA + 18-CoA-18-oxo-dinorleukotriene B4 | peroxisome | 2.3.1.16 | ACAA1 | 12054595
RE3560X: RE3560 | H2O + 18-CoA-18-oxo-dinorleukotriene B4 <=> H+ + CoA + omega-carboxy-trinor-leukotriene B4 | peroxisome | 3.1.2.2 | (ACOT8) or (ACOT4) or (BAAT) | 11673457
RE3575X: RE3575 | CoA + CoA-20-COOH-18-oxo-LTE4 <=> Acetyl-CoA + CoA-omega-COOH-dinor-LTE4 | peroxisome | 2.3.1.16 | ACAA1 | 12054595
RE3574X: RE3574 | H2O + CoA-omega-COOH-dinor-LTE4 <=> H+ + CoA + 18-carboxy-dinor-LTE4 | peroxisome | 3.1.2.2 | (ACOT8) or (ACOT4) or (BAAT) | 11673457